Microbial metabolism in diverse environments - Bordetella pertussis 18323 (part 1 of 2)
KEGG pathway bper01120
Organism: Bordetella pertussis 18323 (Prokaryotes > Bacteria > Betaproteobacteria > Bordetella)
The steps and any description are KEGG's general ones. This genome's genes are matched to them by orthology.
Class: Pathway map

[Methylcitrate cycle (module M00982, complete in this genome)]
1. Oxaloacetate + Propanoyl-CoA <=> 2-Methylcitrate. 2-Methylcitrate + CoA <=> Propanoyl-CoA + Oxaloacetate + H2O (R00931, EC 2.3.3.5). Catalysed by 2-methylcitrate synthase: prpC (BN118_2574).
2. 2-Methylcitrate <=> 2-Methyl-trans-aconitate. 2-Methylcitrate <=> 2-Methyl-trans-aconitate + H2O (R11263, EC 4.2.1.117). Catalysed by 2-methylcitrate dehydratase (2-methyl-trans-aconitate forming): acnA (BN118_2575).
3. 2-Methyl-trans-aconitate <=> (Z)-But-2-ene-1,2,3-tricarboxylate (R11264, EC 5.3.3.-). Catalysed by 2-methylaconitate isomerase: BN118_2576.
* Alternative to steps 2-3: 2-Methylcitrate <=> (Z)-But-2-ene-1,2,3-tricarboxylate. 2-Methylcitrate <=> (Z)-But-2-ene-1,2,3-tricarboxylate + H2O (R04424, EC 4.2.1.79). Catalysed by 2-methylcitrate dehydratase: prpD (BN118_2577).
4. (Z)-But-2-ene-1,2,3-tricarboxylate <=> (2S,3R)-3-Hydroxybutane-1,2,3-tricarboxylate. (2S,3R)-3-Hydroxybutane-1,2,3-tricarboxylate <=> (Z)-But-2-ene-1,2,3-tricarboxylate + H2O (R04425, EC 4.2.1.99). Catalysed by aconitate hydratase 2 / 2-methylisocitrate dehydratase: acnB (BN118_1030); aconitate hydratase A / 2-methylisocitrate dehydratase: acnA (BN118_1023).
5. (2S,3R)-3-Hydroxybutane-1,2,3-tricarboxylate <=> Succinate. (2S,3R)-3-Hydroxybutane-1,2,3-tricarboxylate <=> Pyruvate + Succinate (R00409, EC 4.1.3.30). Catalysed by isocitrate/methylisocitrate lyase: aceA (BN118_2044).
6. Succinate <=> Fumarate. Quinone + Succinate <=> Hydroquinone + Fumarate (R02164, EC 1.3.5.1). Catalysed by succinate dehydrogenase flavoprotein subunit: sdhA (BN118_2568); succinate dehydrogenase iron-sulfur subunit: sdhB (BN118_2567); succinate dehydrogenase cytochrome b subunit: sdhC (BN118_2570); succinate dehydrogenase membrane anchor subunit: sdhD (BN118_2569).
7. Fumarate <=> (S)-Malate. (S)-Malate <=> Fumarate + H2O (R01082, EC 4.2.1.2). Catalysed by fumarate hydratase, class II: fumC (BN118_0582).
8. (S)-Malate <=> Oxaloacetate. (S)-Malate + NAD+ <=> Oxaloacetate + NADH + H+ (R00342, EC 1.1.1.37). Catalysed by malate dehydrogenase: mdH (BN118_2572).

[Pentose phosphate pathway, non-oxidative phase, fructose-6P => ribose-5P (module M00007, complete in this genome)]
1. D-Fructose 6-phosphate + D-Glyceraldehyde 3-phosphate <=> D-Erythrose 4-phosphate + D-Xylulose 5-phosphate (R01067, EC 2.2.1.1). Catalysed by transketolase: tktA (BN118_1338).
2. D-Erythrose 4-phosphate + D-Fructose 6-phosphate <=> Sedoheptulose 7-phosphate + D-Glyceraldehyde 3-phosphate. Sedoheptulose 7-phosphate + D-Glyceraldehyde 3-phosphate <=> D-Erythrose 4-phosphate + D-Fructose 6-phosphate (R08575, EC 2.2.1.2). Catalysed by transaldolase: talB (BN118_1108).
3. Sedoheptulose 7-phosphate + D-Glyceraldehyde 3-phosphate <=> D-Ribose 5-phosphate + D-Xylulose 5-phosphate (R01641, EC 2.2.1.1). Catalysed by transketolase: tktA.
4. D-Xylulose 5-phosphate <=> D-Ribulose 5-phosphate. D-Ribulose 5-phosphate <=> D-Xylulose 5-phosphate (R01529, EC 5.1.3.1). Catalysed by ribulose-phosphate 3-epimerase: cfxE (BN118_0296).
5. D-Ribulose 5-phosphate <=> D-Ribose 5-phosphate. D-Ribose 5-phosphate <=> D-Ribulose 5-phosphate (R01056, EC 5.3.1.6). Catalysed by ribose 5-phosphate isomerase A: rpiA (BN118_2264).

[Phosphate acetyltransferase-acetate kinase pathway, acetyl-CoA => acetate (module M00579, complete in this genome)]
1. Acetyl-CoA <=> Acetyl phosphate. Acetyl-CoA + Orthophosphate <=> CoA + Acetyl phosphate (R00230, EC 2.3.1.8). Catalysed by phosphate acetyltransferase: BN118_1343.
2. Acetyl phosphate <=> Acetate. ATP + Acetate <=> ADP + Acetyl phosphate (R00315, EC 2.7.2.1). Catalysed by acetate kinase: ackA (BN118_1342).

[Reductive pentose phosphate cycle (Calvin cycle) (module M00165, partly present)]
1. CO2 + D-Ribulose 1,5-bisphosphate <=> 3-Phospho-D-glycerate. Reaction R00024. No gene is listed for this step.
2. 3-Phospho-D-glycerate <=> 3-Phospho-D-glyceroyl phosphate. ATP + 3-Phospho-D-glycerate <=> ADP + 3-Phospho-D-glyceroyl phosphate (R01512, EC 2.7.2.3). Catalysed by phosphoglycerate kinase: pgk (BN118_1340).
3. 3-Phospho-D-glyceroyl phosphate <=> D-Glyceraldehyde 3-phosphate. D-Glyceraldehyde 3-phosphate + Orthophosphate + NAD+ <=> 3-Phospho-D-glyceroyl phosphate + NADH + H+ (R01061, EC 1.2.1.12). Catalysed by glyceraldehyde 3-phosphate dehydrogenase (phosphorylating): hexC (BN118_1339).
4. D-Glyceraldehyde 3-phosphate <=> Glycerone phosphate (R01015, EC 5.3.1.1). Catalysed by triosephosphate isomerase (TIM): tpiA (BN118_0705).
5. D-Glyceraldehyde 3-phosphate + Glycerone phosphate <=> D-Fructose 1,6-bisphosphate. D-Fructose 1,6-bisphosphate <=> Glycerone phosphate + D-Glyceraldehyde 3-phosphate (R01068, EC 4.1.2.13). Catalysed by fructose-bisphosphate aldolase, class II: cbbA (BN118_1929).
6. D-Fructose 1,6-bisphosphate <=> D-Fructose 6-phosphate. D-Fructose 1,6-bisphosphate + H2O <=> D-Fructose 6-phosphate + Orthophosphate (R00762, EC 3.1.3.11). Catalysed by fructose-1,6-bisphosphatase I: fbp (BN118_2356).
7. D-Fructose 6-phosphate + D-Glyceraldehyde 3-phosphate <=> D-Erythrose 4-phosphate + D-Xylulose 5-phosphate. Reaction R01067 (tktA), as in step 1 of module M00007.
8. D-Erythrose 4-phosphate + Glycerone phosphate <=> Sedoheptulose 1,7-bisphosphate. Sedoheptulose 1,7-bisphosphate <=> Glycerone phosphate + D-Erythrose 4-phosphate (R01829, EC 4.1.2.13). Catalysed by fructose-bisphosphate aldolase, class II: cbbA.
9. From the product of step 7: D-Erythrose 4-phosphate + D-Fructose 6-phosphate <=> Sedoheptulose 7-phosphate + D-Glyceraldehyde 3-phosphate. Reaction R08575 (talB), as in step 2 of module M00007.
10. From the product of step 8: Sedoheptulose 1,7-bisphosphate <=> Sedoheptulose 7-phosphate. Reaction R01845. No gene is listed for this step.
11. Sedoheptulose 7-phosphate + D-Glyceraldehyde 3-phosphate <=> D-Ribose 5-phosphate + D-Xylulose 5-phosphate. Reaction R01641 (tktA), as in step 3 of module M00007.
12. D-Ribose 5-phosphate <=> D-Ribulose 5-phosphate. Reaction R01056 (rpiA), as in step 5 of module M00007.
13. From the product of step 11: D-Xylulose 5-phosphate <=> D-Ribulose 5-phosphate. Reaction R01529 (cfxE), as in step 4 of module M00007.
14. D-Ribulose 5-phosphate <=> D-Ribulose 1,5-bisphosphate. Reaction R01523. No gene is listed for this step.

[Methylaspartate cycle (module M00740, partly present)]
1. Oxaloacetate + Acetyl-CoA <=> Citrate. Citrate + CoA <=> Acetyl-CoA + H2O + Oxaloacetate (R00351, EC 2.3.3.1, 2.3.3.5). Catalysed by citrate synthase: BN118_2001, gltA (BN118_2565); 2-methylcitrate synthase: prpC.
2. Citrate <=> cis-Aconitate. Citrate <=> cis-Aconitate + H2O (R01325, EC 4.2.1.3). Catalysed by aconitate hydratase 2 / 2-methylisocitrate dehydratase: acnB; aconitate hydratase A / 2-methylisocitrate dehydratase: acnA.
3. cis-Aconitate <=> Isocitrate. Isocitrate <=> cis-Aconitate + H2O (R01900, EC 4.2.1.3). Catalysed by aconitate hydratase 2 / 2-methylisocitrate dehydratase: acnB; aconitate hydratase A / 2-methylisocitrate dehydratase: acnA.
4. Isocitrate <=> Oxalosuccinate. Isocitrate + NADP+ <=> Oxalosuccinate + NADPH + H+ (R01899, EC 1.1.1.42). Catalysed by isocitrate dehydrogenase: icd (BN118_1537).
5. Oxalosuccinate <=> 2-Oxoglutarate. Oxalosuccinate <=> 2-Oxoglutarate + CO2 (R00268, EC 1.1.1.42). Catalysed by isocitrate dehydrogenase: icd.
6. 2-Oxoglutarate <=> L-Glutamate. L-Glutamate + NADP+ + H2O <=> 2-Oxoglutarate + Ammonia + NADPH + H+ (R00248, EC 1.4.1.13, 1.4.1.3, 1.4.1.4). Catalysed by glutamate dehydrogenase (NAD(P)+): gdhA (BN118_1258); glutamate dehydrogenase (NADP+): gdhA (BN118_0209); glutamate synthase (NADPH) large chain: gltB (BN118_3551); glutamate synthase (NADPH) small chain: BN118_3552.
7. L-Glutamate <=> L-threo-3-Methylaspartate. Reaction R00262. No gene is listed for this step.
8. L-threo-3-Methylaspartate <=> Mesaconate. L-threo-3-Methylaspartate <=> Mesaconate + Ammonia (R03696, EC 4.3.1.2). Catalysed by methylaspartate ammonia-lyase: BN118_0709.
9. Mesaconate <=> 2-Methylfumaryl-CoA. Reaction R10904. No gene is listed for this step.
10. 2-Methylfumaryl-CoA <=> L-erythro-3-Methylmalyl-CoA. Reaction R05076. No gene is listed for this step.
11. L-erythro-3-Methylmalyl-CoA <=> Glyoxylate. Reaction R00934. No gene is listed for this step.
12. Glyoxylate + Acetyl-CoA <=> L-Malyl-CoA. Reaction R00473. No gene is listed for this step.
13. L-Malyl-CoA <=> (S)-Malate. Reaction R10612. No gene is listed for this step.
14. (S)-Malate <=> Oxaloacetate. Reaction R00342 (mdH), as in step 8 of module M00982.

[Reductive citrate cycle (Arnon-Buchanan cycle) (module M00173, partly present)]
1. Acetyl-CoA <=> Pyruvate. Reaction R01196 or R10866. No gene is listed for this step.
2. Pyruvate <=> Phosphoenolpyruvate. ATP + Pyruvate + H2O <=> AMP + Phosphoenolpyruvate + Orthophosphate (R00199, EC 2.7.9.2). Catalysed by pyruvate, water dikinase: ppsA (BN118_1093).
3. Phosphoenolpyruvate <=> Oxaloacetate. Reaction R00345. No gene is listed for this step.
4. Oxaloacetate <=> (S)-Malate. Reaction R00342 (mdH), as in step 8 of module M00982.
5. (S)-Malate <=> Fumarate. Reaction R01082 (fumC), as in step 7 of module M00982.
6. Fumarate <=> Succinate. Reaction R02164 (sdhA, sdhB, sdhC, sdhD), as in step 6 of module M00982.
7. Succinate <=> Succinyl-CoA. ATP + Succinate + CoA <=> ADP + Orthophosphate + Succinyl-CoA (R00405, EC 6.2.1.5). Catalysed by succinyl-CoA synthetase alpha subunit: sucD (BN118_1956); succinyl-CoA synthetase beta subunit: sucC (BN118_1957).
8. Succinyl-CoA <=> 2-Oxoglutarate. Reaction R01197. No gene is listed for this step.
9. 2-Oxoglutarate <=> Isocitrate. Isocitrate + NADP+ <=> 2-Oxoglutarate + CO2 + NADPH + H+ (R00267, EC 1.1.1.42). Catalysed by isocitrate dehydrogenase: icd.
10. Isocitrate <=> cis-Aconitate. Reaction R01900 (acnB, acnA), as in step 3 of module M00740.
11. cis-Aconitate <=> Citrate. Reaction R01325 (acnB, acnA), as in step 2 of module M00740.
12. Citrate <=> (3S)-Citryl-CoA. Reaction R01322. No gene is listed for this step.
13. (3S)-Citryl-CoA <=> Oxaloacetate + Acetyl-CoA. Reaction R00354. No gene is listed for this step.

[Pentose phosphate pathway (Pentose phosphate cycle) (module M00004, partly present)]
1. beta-D-Glucose 6-phosphate <=> D-Glucono-1,5-lactone 6-phosphate. Reaction R02736 or R10907. No gene is listed for this step.
2. D-Glucono-1,5-lactone 6-phosphate <=> 6-Phospho-D-gluconate. Reaction R02035. No gene is listed for this step.
3. 6-Phospho-D-gluconate <=> D-Ribulose 5-phosphate. Reaction R01528 or R10221. No gene is listed for this step.
4. D-Ribulose 5-phosphate <=> D-Xylulose 5-phosphate. Reaction R01529 (cfxE), as in step 4 of module M00007.
5. From the product of step 3: D-Ribulose 5-phosphate <=> D-Ribose 5-phosphate. Reaction R01056 (rpiA), as in step 5 of module M00007.
6. D-Ribose 5-phosphate + D-Xylulose 5-phosphate <=> Sedoheptulose 7-phosphate + D-Glyceraldehyde 3-phosphate. Reaction R01641 (tktA), as in step 3 of module M00007.
7. Sedoheptulose 7-phosphate + D-Glyceraldehyde 3-phosphate <=> D-Erythrose 4-phosphate + D-Fructose 6-phosphate. Reaction R08575 (talB), as in step 2 of module M00007.
8. D-Erythrose 4-phosphate + D-Xylulose 5-phosphate <=> D-Fructose 6-phosphate + D-Glyceraldehyde 3-phosphate. Reaction R01067 (tktA), as in step 1 of module M00007.
9. D-Fructose 6-phosphate <=> alpha-D-Glucose 6-phosphate. alpha-D-Glucose 6-phosphate <=> D-Fructose 6-phosphate (R13199, EC 5.3.1.9). Catalysed by glucose-6-phosphate isomerase: pgi (BN118_0979), pgi (BN118_2807).
10. alpha-D-Glucose 6-phosphate <=> beta-D-Glucose 6-phosphate (R02739, EC 5.3.1.9). Catalysed by glucose-6-phosphate isomerase: pgi.

[Phenylacetate degradation, phenylaxetate => acetyl-CoA/succinyl-CoA (module M00878, partly present)]
1. Phenylacetic acid <=> Phenylacetyl-CoA. ATP + Phenylacetic acid + CoA <=> AMP + Diphosphate + Phenylacetyl-CoA (R02539, EC 6.2.1.30). Catalysed by phenylacetate-CoA ligase: paaK (BN118_2324).
2. Phenylacetyl-CoA <=> 2-(1,2-Epoxy-1,2-dihydrophenyl)acetyl-CoA. Phenylacetyl-CoA + Oxygen + NADPH + H+ <=> 2-(1,2-Epoxy-1,2-dihydrophenyl)acetyl-CoA + H2O + NADP+ (R09838, EC 1.14.13.149). Catalysed by ring-1,2-phenylacetyl-CoA epoxidase subunit PaaA: paaA (BN118_2332); ring-1,2-phenylacetyl-CoA epoxidase subunit PaaB: paaB (BN118_2331); ring-1,2-phenylacetyl-CoA epoxidase subunit PaaC: paaC (BN118_2330); ring-1,2-phenylacetyl-CoA epoxidase subunit PaaD: paaD (BN118_2329).
3. 2-(1,2-Epoxy-1,2-dihydrophenyl)acetyl-CoA <=> 2-Oxepin-2(3H)-ylideneacetyl-CoA (R09837, EC 5.3.3.18). Catalysed by 2-(1,2-epoxy-1,2-dihydrophenyl)acetyl-CoA isomerase: BN118_1498, BN118_1645, paaG (BN118_1670), BN118_1713, paaG (BN118_2326).
4. 2-Oxepin-2(3H)-ylideneacetyl-CoA <=> 3-Oxo-5,6-dehydrosuberyl-CoA semialdehyde. Reaction R09836. No gene is listed for this step.
5. 3-Oxo-5,6-dehydrosuberyl-CoA semialdehyde <=> 3-Oxo-5,6-dehydrosuberyl-CoA. Reaction R09820. No gene is listed for this step.
6. 3-Oxo-5,6-dehydrosuberyl-CoA <=> 5-Carboxy-2-pentenoyl-CoA. 3-Oxo-5,6-dehydrosuberyl-CoA + CoA <=> 5-Carboxy-2-pentenoyl-CoA + Acetyl-CoA (R09839, EC 2.3.1.223). Catalysed by 2-(1,2-epoxy-1,2-dihydrophenyl)acetyl-CoA isomerase: BN118_1498, BN118_1645, paaG, BN118_1713.
7. 5-Carboxy-2-pentenoyl-CoA <=> (3S)-3-Hydroxyadipyl-CoA. 5-Carboxy-2-pentenoyl-CoA + H2O <=> (3S)-3-Hydroxyadipyl-CoA (R06942, EC 4.2.1.17). Catalysed by enoyl-CoA hydratase: BN118_0354; 3-hydroxyacyl-CoA dehydrogenase / enoyl-CoA hydratase / 3-hydroxybutyryl-CoA epimerase: BN118_0972.
8. (3S)-3-Hydroxyadipyl-CoA <=> 3-Oxoadipyl-CoA. (3S)-3-Hydroxyadipyl-CoA + NAD+ <=> 3-Oxoadipyl-CoA + NADH + H+ (R06941, EC 1.1.1.157, 1.1.1.35). Catalysed by 3-hydroxybutyryl-CoA dehydrogenase: BN118_0397; 3-hydroxyacyl-CoA dehydrogenase / enoyl-CoA hydratase / 3-hydroxybutyryl-CoA epimerase: BN118_0972.
9. 3-Oxoadipyl-CoA <=> Succinyl-CoA. Succinyl-CoA + Acetyl-CoA <=> CoA + 3-Oxoadipyl-CoA (R00829, EC 2.3.1.16, 2.3.1.174). Catalysed by acetyl-CoA acyltransferase: BN118_2190, BN118_3285, BN118_0969; 3-oxoadipyl-CoA thiolase: BN118_0668.

[Lysine degradation, bacteria, L-lysine => glutarate => succinate/acetyl-CoA (module M00957, partly present)]
1. L-Lysine <=> 5-Aminopentanamide. Reaction R00449. No gene is listed for this step.
2. 5-Aminopentanamide <=> 5-Aminopentanoate. Reaction R02273. No gene is listed for this step.
3. 5-Aminopentanoate <=> 5-Oxopentanoate. 5-Aminopentanoate + 2-Oxoglutarate <=> 5-Oxopentanoate + L-Glutamate (R02274, EC 2.6.1.48). Catalysed by 4-aminobutyrate aminotransferase / (S)-3-amino-2-methylpropionate transaminase / 5-aminovalerate transaminase: BN118_0770.
4. 5-Oxopentanoate <=> Glutarate. 5-Oxopentanoate + NAD+ + H2O <=> Glutarate + NADH + H+ (R02401, EC 1.2.1.20). Catalysed by succinate-semialdehyde dehydrogenase / glutarate-semialdehyde dehydrogenase: gabD (BN118_0466), gabD (BN118_0985), gabD (BN118_2093), BN118_3000.
5. Glutarate + 2-Oxoglutarate <=> (S)-2-Hydroxyglutarate + Succinate. Reaction R12216. No gene is listed for this step.
6. (S)-2-Hydroxyglutarate <=> 2-Oxoglutarate. Reaction R12217. No gene is listed for this step.
7. From the product of step 4: Glutarate <=> Glutaryl-CoA. Glutarate + Succinyl-CoA <=> Glutaryl-CoA + Succinate (R13035, EC 2.8.3.-). Catalysed by glutaryl-CoA transferase: BN118_1642.
8. Glutaryl-CoA <=> Crotonoyl-CoA. Glutaryl-CoA + Electron-transferring flavoprotein <=> Crotonoyl-CoA + Reduced electron-transferring flavoprotein + CO2 (R02488, EC 1.3.8.6). Catalysed by glutaryl-CoA dehydrogenase: gcdH (BN118_1911).
9. Crotonoyl-CoA <=> (S)-3-Hydroxybutanoyl-CoA. (S)-3-Hydroxybutanoyl-CoA <=> Crotonoyl-CoA + H2O (R03026, EC 4.2.1.17). Catalysed by enoyl-CoA hydratase: BN118_0354; 3-hydroxyacyl-CoA dehydrogenase / enoyl-CoA hydratase / 3-hydroxybutyryl-CoA epimerase: BN118_0972.
10. (S)-3-Hydroxybutanoyl-CoA <=> Acetoacetyl-CoA. (S)-3-Hydroxybutanoyl-CoA + NAD+ <=> Acetoacetyl-CoA + NADH + H+ (R01975, EC 1.1.1.35). Catalysed by 3-hydroxyacyl-CoA dehydrogenase / enoyl-CoA hydratase / 3-hydroxybutyryl-CoA epimerase: BN118_0972; 3-hydroxyacyl-CoA dehydrogenase: BN118_0970, BN118_3284.
11. Acetoacetyl-CoA <=> Acetyl-CoA. 2 Acetyl-CoA <=> CoA + Acetoacetyl-CoA (R00238, EC 2.3.1.16, 2.3.1.9). Catalysed by acetyl-CoA C-acetyltransferase: BN118_0419, BN118_0973, BN118_1707, BN118_1973, BN118_2069, BN118_2190, BN118_3285, BN118_3323, BN118_3437; acetyl-CoA acyltransferase: BN118_2190, BN118_3285, BN118_0969.

[Nicotinate degradation, nicotinate => fumarate (module M00622, partly present)]
1. Nicotinate <=> 6-Hydroxynicotinate. Nicotinate + H2O + 2 Ferricytochrome <=> 6-Hydroxynicotinate + 2 Ferrocytochrome + 2 H+ (R09473, EC 1.17.2.1). Catalysed by nicotinate dehydrogenase subunit A: BN118_0961.
2. 6-Hydroxynicotinate <=> 2,5-Dihydroxypyridine. 6-Hydroxynicotinate + NADH + Oxygen + H+ <=> 2,5-Dihydroxypyridine + NAD+ + CO2 + H2O (R08764, EC 1.14.13.114). Catalysed by 6-hydroxynicotinate 3-monooxygenase: BN118_0960.
3. 2,5-Dihydroxypyridine <=> N-Formylmaleamic acid. 2,5-Dihydroxypyridine + Oxygen <=> N-Formylmaleamic acid (R09125, EC 1.13.11.9). Catalysed by 2,5-dihydroxypyridine 5,6-dioxygenase: BN118_0957, BN118_3486.
4. N-Formylmaleamic acid <=> Maleamate. Reaction R09126. No gene is listed for this step.
5. Maleamate <=> Maleic acid. Maleic acid + Ammonia <=> Maleamate + H2O (R03540, EC 3.5.1.107). Catalysed by maleamate amidohydrolase: BN118_0956, BN118_3485.
6. Maleic acid <=> Fumarate (R01087, EC 5.2.1.1). Catalysed by maleate isomerase: BN118_0890, maiA (BN118_0959), maiA (BN118_3488).

[Ectoine biosynthesis, aspartate => ectoine (module M00033, partly present)]
1. L-Aspartate <=> 4-Phospho-L-aspartate. ATP + L-Aspartate <=> ADP + 4-Phospho-L-aspartate (R00480, EC 2.7.2.4). Catalysed by aspartate kinase: ask (BN118_0912).
2. 4-Phospho-L-aspartate <=> L-Aspartate 4-semialdehyde. L-Aspartate 4-semialdehyde + Orthophosphate + NADP+ <=> 4-Phospho-L-aspartate + NADPH + H+ (R02291, EC 1.2.1.11). Catalysed by aspartate-semialdehyde dehydrogenase: asd (BN118_1140).
3. L-Aspartate 4-semialdehyde <=> L-2,4-Diaminobutanoate. Reaction R06977. No gene is listed for this step.
4. L-2,4-Diaminobutanoate <=> N(gamma)-Acetyldiaminobutyrate. L-2,4-Diaminobutanoate + Acetyl-CoA <=> N(gamma)-Acetyldiaminobutyrate + CoA (R06978, EC 2.3.1.178). Catalysed by L-2,4-diaminobutyric acid acetyltransferase: ectA (BN118_1239).
5. N(gamma)-Acetyldiaminobutyrate <=> Ectoine. Reaction R06979. No gene is listed for this step.

[Catechol ortho-cleavage, catechol => 3-oxoadipate (module M00568, partly present)]
1. Catechol <=> cis,cis-Muconate. Reaction R00817. No gene is listed for this step.
2. cis,cis-Muconate <=> (S)-5-Oxo-2,5-dihydrofuran-2-acetate. Reaction R06989. No gene is listed for this step.
3. (S)-5-Oxo-2,5-dihydrofuran-2-acetate <=> 2-Oxo-2,3-dihydrofuran-5-acetate (R06990, EC 5.3.3.4). Catalysed by muconolactone D-isomerase: catC2 (BN118_0391).
4. 2-Oxo-2,3-dihydrofuran-5-acetate <=> 3-Oxoadipate. 2-Oxo-2,3-dihydrofuran-5-acetate + H2O <=> 3-Oxoadipate (R02991, EC 3.1.1.24). Catalysed by 3-oxoadipate enol-lactonase: catD2 (BN118_0389), BN118_1404.

[Further reactions]
* Acetyl-CoA <=> Malonyl-CoA. ATP + Acetyl-CoA + HCO3- <=> ADP + Orthophosphate + Malonyl-CoA (R00742, EC 6.4.1.2). Catalysed by acetyl-CoA carboxylase, biotin carboxylase subunit: accC (BN118_1469), fabG (BN118_2849); acetyl-CoA carboxylase carboxyl transferase subunit alpha: accA (BN118_0909); acetyl-CoA carboxylase carboxyl transferase subunit beta: accD (BN118_2666); acetyl-CoA carboxylase biotin carboxyl carrier protein: BN118_1463, BN118_1472, fabE (BN118_2850).
* 3-Hydroxypropionyl-CoA <=> Propenoyl-CoA. 3-Hydroxypropionyl-CoA <=> Propenoyl-CoA + H2O (R03045, EC 4.2.1.17). Catalysed by enoyl-CoA hydratase: BN118_0354; 3-hydroxyacyl-CoA dehydrogenase / enoyl-CoA hydratase / 3-hydroxybutyryl-CoA epimerase: BN118_0972.
* Propenoyl-CoA <=> Propanoyl-CoA. Propanoyl-CoA + NADP+ <=> Propenoyl-CoA + NADPH + H+ (R00919, EC 1.3.1.-). Catalysed by acrylyl-CoA reductase (NADPH): BN118_3294.
* 2-Methylfumaryl-CoA <=> 3-Methylfumaryl-CoA (R09283, EC 5.4.1.3). Catalysed by 2-methylfumaryl-CoA isomerase: BN118_0286.
* 2-Hydroxymuconate <=> gamma-Oxalocrotonate (R03966, EC 5.3.2.6). Catalysed by 4-oxalocrotonate tautomerase: BN118_2070, BN118_3506.
* 2-Hydroxy-5-methyl-cis,cis-muconate <=> 2-Oxo-5-methyl-cis-muconate (R05389, EC 5.3.2.6). Catalysed by 4-oxalocrotonate tautomerase: BN118_2070, BN118_3506.
* Acetoacetyl-CoA <=> (R)-3-Hydroxybutanoyl-CoA. (R)-3-Hydroxybutanoyl-CoA + NADP+ <=> Acetoacetyl-CoA + NADPH + H+ (R01977, EC 1.1.1.36). Catalysed by acetoacetyl-CoA reductase: phbB (BN118_1580).
* (R)-3-Hydroxybutanoyl-CoA <=> Crotonoyl-CoA. (R)-3-Hydroxybutanoyl-CoA <=> Crotonoyl-CoA + H2O (R03027, EC 4.2.1.55). Catalysed by 3-hydroxybutyryl-CoA dehydratase: BN118_3115.
* Delta1-Piperideine-2-carboxylate <=> L-Pipecolate. L-Pipecolate + NADP+ <=> Delta1-Piperideine-2-carboxylate + NADPH + H+ (R02203, EC 1.5.1.21). Catalysed by delta1-piperideine-2-carboxylate reductase: BN118_1505.
* Glycine <=> L-Serine. 5,10-Methylenetetrahydrofolate + Glycine + H2O <=> Tetrahydrofolate + L-Serine (R00945, EC 2.1.2.1). Catalysed by glycine hydroxymethyltransferase: glyA (BN118_2863).
* L-Serine <=> Hydroxypyruvate. L-Serine + Glyoxylate <=> Hydroxypyruvate + Glycine (R00588, EC 2.6.1.45). Catalysed by alanine-glyoxylate transaminase / serine-glyoxylate transaminase / serine-pyruvate transaminase: BN118_3316.
* Hydroxypyruvate <=> D-Glycerate. D-Glycerate + NAD+ <=> Hydroxypyruvate + NADH + H+ (R01388, EC 1.1.1.81). Catalysed by glyoxylate/hydroxypyruvate reductase: BN118_0405, BN118_0764.
* D-Glycerate <=> 2-Phospho-D-glycerate. D-Glycerate + ATP <=> 2-Phospho-D-glycerate + ADP (R08572, EC 2.7.1.165). Catalysed by glycerate 2-kinase: garK (BN118_0094).
* 2-Phospho-D-glycerate <=> Phosphoenolpyruvate. 2-Phospho-D-glycerate <=> Phosphoenolpyruvate + H2O (R00658, EC 4.2.1.11). Catalysed by enolase 1/2/3: eno (BN118_2592).
* trans-Cinnamate <=> cis-3-(3-Carboxyethenyl)-3,5-cyclohexadiene-1,2-diol. trans-Cinnamate + Oxygen + NADH + H+ <=> cis-3-(3-Carboxyethenyl)-3,5-cyclohexadiene-1,2-diol + NAD+ (R06783, EC 1.14.12.19). Catalysed by 3-phenylpropionate/trans-cinnamate dioxygenase ferredoxin reductase component: BN118_1479, BN118_1590, BN118_3482; 3-phenylpropionate/trans-cinnamate dioxygenase ferredoxin component: BN118_3481.
* trans-3-Hydroxycinnamate <=> trans-2,3-Dihydroxycinnamate. trans-3-Hydroxycinnamate + Oxygen + NADH + H+ <=> trans-2,3-Dihydroxycinnamate + H2O + NAD+ (R06787, EC 1.14.13.127). Catalysed by 3-(3-hydroxy-phenyl)propionate hydroxylase: BN118_2796.
* Acetate <=> Acetyl-CoA. ATP + Acetate + CoA <=> AMP + Diphosphate + Acetyl-CoA (R00235, EC 6.2.1.1). Catalysed by acetyl-CoA synthetase: BN118_2583, BN118_2615, BN118_3114.
* 10-Formyltetrahydrofolate <=> 5,10-Methenyltetrahydrofolate. 5,10-Methenyltetrahydrofolate + H2O <=> 10-Formyltetrahydrofolate + H+ (R01655, EC 3.5.4.9). Catalysed by methylenetetrahydrofolate dehydrogenase (NADP+) / methenyltetrahydrofolate cyclohydrolase: folD (BN118_1329), folD (BN118_1504).
* 5,10-Methenyltetrahydrofolate <=> 5,10-Methylenetetrahydrofolate. 5,10-Methylenetetrahydrofolate + NADP+ <=> 5,10-Methenyltetrahydrofolate + NADPH (R01220, EC 1.5.1.5). Catalysed by methylenetetrahydrofolate dehydrogenase (NADP+) / methenyltetrahydrofolate cyclohydrolase: folD.
* 5,10-Methylenetetrahydrofolate <=> 5-Methyltetrahydrofolate. 5-Methyltetrahydrofolate + NAD+ <=> 5,10-Methylenetetrahydrofolate + NADH + H+ (R07168, EC 1.5.1.54). Catalysed by methylenetetrahydrofolate reductase (NADH): BN118_3210.
* (2R)-3-Sulfolactate <=> 3-Sulfopyruvate. (2R)-3-Sulfolactate + NAD+ <=> 3-Sulfopyruvate + NADH + H+ (R07136, EC 1.1.1.37). Catalysed by malate dehydrogenase: mdH.
* 2-Hydroxycyclohexane-1-carbonyl-CoA <=> 2-Oxocyclohexane-1-carbonyl-CoA. 2-Hydroxycyclohexane-1-carbonyl-CoA + NAD+ <=> 2-Oxocyclohexane-1-carbonyl-CoA + NADH + H+ (R05582, EC 1.1.1.-). Catalysed by 2-hydroxycyclohexanecarboxyl-CoA dehydrogenase: BN118_1712.
* 3-Oxopropanoate <=> Acetyl-CoA. 3-Oxopropanoate + CoA + NAD+ <=> Acetyl-CoA + CO2 + NADH + H+ (R00705, EC 1.2.1.18, 1.2.1.27). Catalysed by malonate-semialdehyde dehydrogenase (acetylating) / methylmalonate-semialdehyde dehydrogenase: BN118_1806, BN118_2624, mmsA (BN118_2823).
* 3-Oxopropanoate <=> Acetyl-CoA. 3-Oxopropanoate + CoA + NADP+ <=> Acetyl-CoA + CO2 + NADPH + H+ (R00706, EC 1.2.1.18). Catalysed by malonate-semialdehyde dehydrogenase (acetylating) / methylmalonate-semialdehyde dehydrogenase: BN118_1806, BN118_2624, mmsA.
* (S)-Malate <=> Pyruvate + CO2. (S)-Malate + NADP+ <=> Pyruvate + CO2 + NADPH + H+ (R00216, EC 1.1.1.40). Catalysed by malate dehydrogenase (oxaloacetate-decarboxylating)(NADP+): maeB (BN118_0851), maeB (BN118_1550), maeB (BN118_2481).
* Sulfate <=> Adenylyl sulfate. ATP + Sulfate <=> Diphosphate + Adenylyl sulfate (R00529, EC 2.7.7.4). Catalysed by sulfate adenylyltransferase subunit 2: cysD (BN118_1309).
* Sulfite <=> Hydrogen sulfide. Hydrogen sulfide + 3 NADP+ + 3 H2O <=> Sulfite + 3 NADPH + 3 H+ (R00858, EC 1.8.1.2). Catalysed by sulfite reductase (NADPH) flavoprotein alpha-component: BN118_1175; sulfite reductase (NADPH) hemoprotein beta-component: cysI (BN118_0140).
* 3-(Methylthio)propanoyl-CoA <=> 3-(Methylthio)acryloyl-CoA. 3-(Methylthio)propanoyl-CoA + Acceptor <=> 3-(Methylthio)acryloyl-CoA + Reduced acceptor (R11130, EC 1.3.99.41). Catalysed by 3-(methylsulfanyl)propanoyl-CoA dehydrogenase: BN118_1302.
* Toluene <=> Benzyl alcohol. Benzyl alcohol + 2 Oxidized ferredoxin + H2O <=> Toluene + Oxygen + 2 Reduced ferredoxin + 2 H+ (R02550, EC 1.14.15.26, 1.14.13.-). Catalysed by toluene monooxygenase electron transfer component: BN118_3398.
* 4,5-Dihydroxyphthalate <=> 3,4-Dihydroxybenzoate. 4,5-Dihydroxyphthalate <=> 3,4-Dihydroxybenzoate + CO2 (R01635, EC 4.1.1.55). Catalysed by 4,5-dihydroxyphthalate decarboxylase: BN118_3023.
* Thiosulfate <=> Tetrathionate. 2 Thiosulfate + 2 Ferricytochrome c <=> Tetrathionate + 2 Ferrocytochrome c (R00029, EC 1.8.2.2). Catalysed by thiosulfate dehydrogenase: BN118_1841.
* Anthranilate <=> Catechol. Anthranilate + Oxygen + NADH + H+ <=> Catechol + Ammonia + CO2 + NAD+ (R00823, EC 1.14.12.1). Catalysed by anthranilate 1,2-dioxygenase large subunit: BN118_3483; anthranilate 1,2-dioxygenase small subunit: BN118_3484.
* Anthranilate <=> Catechol. Anthranilate + Oxygen + NADPH + H+ <=> Catechol + Ammonia + CO2 + NADP+ (R00825, EC 1.14.12.1). Catalysed by anthranilate 1,2-dioxygenase large subunit: BN118_3483; anthranilate 1,2-dioxygenase small subunit: BN118_3484.
* Acetaldehyde <=> Acetate. Acetaldehyde + NAD+ + H2O <=> Acetate + NADH + H+ (R00710, EC 1.2.1.3). Catalysed by aldehyde dehydrogenase (NAD+): BN118_0437.
* Acetate <=> Acetyl-CoA. ATP + Acetate + CoA <=> ADP + Acetyl-CoA + Orthophosphate (R00229, EC 6.2.1.13). Catalysed by acetate---CoA ligase (ADP-forming): BN118_3281.
* Acetaldehyde <=> Acetate. Acetaldehyde + NADP+ + H2O <=> Acetate + NADPH + H+ (R00711, EC 1.2.1.-). Catalysed by aldehyde dehydrogenase: acoD (BN118_1361).
* Glycolate <=> Glyoxylate. Glycolate + NADP+ <=> Glyoxylate + NADPH + H+ (R00465, EC 1.1.1.79). Catalysed by glyoxylate/hydroxypyruvate reductase: BN118_0405, BN118_0764.
* Glycolate <=> Glyoxylate. Glycolate + Oxygen <=> Glyoxylate + Hydrogen peroxide (R00475, EC 1.1.3.15). Catalysed by glycolate dehydrogenase FAD-linked subunit: glcD (BN118_2907); glycolate dehydrogenase FAD-binding subunit: glcE (BN118_2906); glycolate dehydrogenase iron-sulfur subunit: glcF (BN118_2905).
* Glycolate <=> Glyoxylate. Glycolate + Acceptor <=> Glyoxylate + Reduced acceptor (R00476, EC 1.1.99.14). Catalysed by glycolate dehydrogenase FAD-linked subunit: glcD; glycolate dehydrogenase FAD-binding subunit: glcE; glycolate dehydrogenase iron-sulfur subunit: glcF.
